Alanine and Aspartate Metabolism in an organism or community that the file does not name
Subsystem of E. coli iJR904 (bioasp/meneco-pp), a genome-scale metabolic model of an organism or community that the file does not name. It holds 6 reactions.
The model file names no subsystems; reactions are grouped by the subsystem or pathway that their identifiers have in BiGG, VMH, KEGG or MetaCyc, so a group may be only a fragment of its pathway.

reaction | equation | compartment | EC | gene rule | PMID
Alanine racemase | ala-L ⇌ ala-D | cytosol | 5.1.1.1 | - | -
D-Amino acid dehydrogenase | ala-D + FAD + H2O → Pyruvate + FADH2 + Ammonium | cytosol | 1.4.99.1 | - | -
L-alanine transaminase | 2-Oxoglutarate + ala-L ⇌ Pyruvate + glu-L | cytosol | 2.6.1.2 | - | -
Aspartate transaminase | 2-Oxoglutarate + asp-L ⇌ glu-L + Oxaloacetate | cytosol | 2.6.1.1 | - | -
L-asparaginase | asn-L + H2O → asp-L + Ammonium | cytosol | 3.5.1.1, 3.5.1.38, 3.5.5.4 | - | -
L-aspartase | asp-L → Ammonium + Fumarate | cytosol | 4.3.1.1 | - | -